4-chlorocatechol degradation in an organism or community that the file does not name
Subsystem of Leptolyngbya_sp.O-77 (paromita98/RECONSTRUCTION-OF-GENOME-SCALE-METABOLIC-MODEL), a genome-scale metabolic model of an organism or community that the file does not name. It holds 13 reactions and 5 genes.

1. 4-Carboxymethylenebut-2-en-4-olide lactonohydrolase, EC 3.1.1.45
   H2O + 4-Carboxymethylenebut-2-en-4-olide -> H+ + Maleylacetate  (cytosol)
   Genes: NZ_AP017367_1_1673935_1673219

2. 3-oxoadipate:NAD+ oxidoreductase, EC 1.3.1.32
   H+ + NADH + Maleylacetate -> NAD + 3-Oxoadipate  (cytosol)
   Genes: NZ_AP017367_1_1610147_1608759 or NZ_AP017367_1_3377045_3378466 or NZ_AP017367_1_3406301_3404772 or NZ_AP017367_1_834829_833447

3. 3-oxoadipate:NADP+ oxidoreductase, EC 1.3.1.32
   H+ + NADPH + Maleylacetate -> NADP + 3-Oxoadipate  (cytosol)
   Genes: NZ_AP017367_1_1610147_1608759 or NZ_AP017367_1_3377045_3378466 or NZ_AP017367_1_3406301_3404772 or NZ_AP017367_1_834829_833447

4. 5-fluoromuconolactone lactonohydrolase, EC 3.1.1.45
   H2O + 5-Fluoromuconolactone <-> 2 H+ + Maleylacetate + F-  (cytosol)
   Genes: NZ_AP017367_1_1673935_1673219

5. 4-fluoromuconolactone lactonohydrolase, EC 3.1.1.45
   H2O + 4-Fluoromuconolactone <-> 2 H+ + Maleylacetate + F-  (cytosol)
   Genes: NZ_AP017367_1_1673935_1673219

6. Protoanemonin lactonohydrolase, EC 3.1.1.45
   H2O + Protoanemonin -> H+ + cis-Acetylacrylate  (cytosol)
   Genes: NZ_AP017367_1_1673935_1673219

7. rxn03801, EC 3.1.1.45
   H2O + cis-2-Chlorodienelactone -> H+ + 2-Chloromaleylacetate  (cytosol)
   Genes: NZ_AP017367_1_1673935_1673219

8. 4-carboxymethylenebut-2-en-4-olide lactonohydrolase, EC 3.1.1.45
   H2O + 2,5-Dichloro-carboxymethylenebut-2-en-4-olide -> H+ + 2,5-Dichloro-4-oxohex-2-enedioate  (cytosol)
   Genes: NZ_AP017367_1_1673935_1673219

9. 4-carboxymethylenebut-2-en-4-olide lactonohydrolase, EC 3.1.1.45
   H2O + trans-4-Carboxymethylenebut-2-en-4-olide -> H+ + Maleylacetate  (cytosol)
   Genes: NZ_AP017367_1_1673935_1673219

10. 2,3,5-trichlorodienelactone lactonohydrolase, EC 3.1.1.45
   H2O + 2,3,5-Trichlorodienelactone -> H+ + 2,3,5-Trichloromaleylacetate  (cytosol)
   Genes: NZ_AP017367_1_1673935_1673219

11. dienelactone hydrolase, EC 3.1.1.45
   H2O + 3-Chloro-2-methyldienelactone -> H+ + 3-Chloro-2-methylmaleylacetate  (cytosol)
   Genes: NZ_AP017367_1_1673935_1673219

12. dienelactone hydrolase, EC 3.1.1.45
   H2O + 2-Chloro-5-methyl-cis-dienelactone -> H+ + 2-Chloro-5-methylmaleylacetate  (cytosol)
   Genes: NZ_AP017367_1_1673935_1673219

13. maleylacetate reductase, EC 1.3.1.32
   H+ + NADH + 5-Methylmaleylacetate -> NAD + 2-Methyl-3-oxoadipate  (cytosol)
   Genes: NZ_AP017367_1_1610147_1608759 or NZ_AP017367_1_3377045_3378466 or NZ_AP017367_1_3406301_3404772 or NZ_AP017367_1_834829_833447